YL31 (AGStecher/OMM12-Resource): formaldehyde assimilation II (assimilatory RuMP Cycle)
Organism: Flavonifractor plautii
20 reactions and 4 genes.

- ATP + D-fructose-6-phosphate => H+ + ADP + D-fructose-1,6-bisphosphate in the cytosol. ATP:D-fructose-6-phosphate 1-phosphotransferase (EC 2.7.1.11), encoded by QQR05955_1.
- D-fructose-1,6-bisphosphate <=> Glycerone-phosphate + Glyceraldehyde3-phosphate in the cytosol. D-fructose-1,6-bisphosphate D-glyceraldehyde-3-phosphate-lyase (glycerone-phosphate-forming) (EC 4.1.2.13, 4.1.2.7), encoded by QQR05370_1 or QQR05952_1 or QQR07433_1.
- Sedoheptulose 1,7-bisphosphate <=> Glycerone-phosphate + D-Erythrose4-phosphate in the cytosol. Sedoheptulose 1,7-bisphosphate D-glyceraldehyde-3-phosphate-lyase (EC 4.1.2.13, 4.1.2.7), encoded by QQR05370_1 or QQR05952_1 or QQR07433_1.
- D-fructose-1-phosphate <=> Glycerone-phosphate + D-Glyceraldehyde in the cytosol. D-Fructose 1-phosphate D-glyceraldehyde-3-phosphate-lyase (EC 4.1.2.13, 4.1.2.7), encoded by QQR05370_1 or QQR05952_1 or QQR07433_1.
- 1,6-di-O-phosphonato-beta-D-fructofuranose <=> Glycerone-phosphate + Glyceraldehyde3-phosphate in the cytosol. beta-D-fructose-1,6-bisphosphate D-glyceraldehyde-3-phosphate-lyase (glycerone-phosphate-forming) (EC 4.1.2.13, 4.1.2.7), encoded by QQR05370_1 or QQR05952_1 or QQR07433_1.
- CTP + D-fructose-6-phosphate => H+ + CDP + D-fructose-1,6-bisphosphate in the cytosol. CTP:D-fructose-6-phosphate 1-phosphotransferase (EC 2.7.1.11), encoded by QQR05955_1.
- UTP + D-fructose-6-phosphate => H+ + UDP + D-fructose-1,6-bisphosphate in the cytosol. UTP:D-fructose-6-phosphate 1-phosphotransferase (EC 2.7.1.11), encoded by QQR05955_1.
- ITP + D-fructose-6-phosphate => H+ + IDP + D-fructose-1,6-bisphosphate in the cytosol. ITP:D-fructose-6-phosphate 1-phosphotransferase (EC 2.7.1.11), encoded by QQR05955_1.
- ATP + Sedoheptulose7-phosphate => H+ + ADP + Sedoheptulose 1,7-bisphosphate in the cytosol. ATP:Sedoheptulose 7-phosphate 1-phosphotransferase (EC 2.7.1.11), encoded by QQR05955_1.
- CTP + Sedoheptulose7-phosphate => H+ + CDP + Sedoheptulose 1,7-bisphosphate in the cytosol. CTP:Sedoheptulose 7-phosphate 1-phosphotransferase (EC 2.7.1.11), encoded by QQR05955_1.
- UTP + Sedoheptulose7-phosphate => H+ + UDP + Sedoheptulose 1,7-bisphosphate in the cytosol. UTP:Sedoheptulose 7-phosphate 1-phosphotransferase (EC 2.7.1.11), encoded by QQR05955_1.
- ITP + Sedoheptulose7-phosphate => H+ + IDP + Sedoheptulose 1,7-bisphosphate in the cytosol. ITP:Sedoheptulose 7-phosphate 1-phosphotransferase (EC 2.7.1.11), encoded by QQR05955_1.
- ATP + D-Tagatose 6-phosphate => H+ + ADP + D-Tagatose 1,6-biphosphate in the cytosol. ATP:D-tagatose-6-phosphate 1-phosphotransferase (EC 2.7.1.11), encoded by QQR05955_1.
- CTP + D-Tagatose 6-phosphate => H+ + CDP + D-Tagatose 1,6-biphosphate in the cytosol. CTP:D-Tagatose 6-phosphate 1-phosphotransferase (EC 2.7.1.11), encoded by QQR05955_1.
- UTP + D-Tagatose 6-phosphate => H+ + UDP + D-Tagatose 1,6-biphosphate in the cytosol. UTP:D-Tagatose 6-phosphate 1-phosphotransferase (EC 2.7.1.11), encoded by QQR05955_1.
- ITP + D-Tagatose 6-phosphate => H+ + IDP + D-Tagatose 1,6-biphosphate in the cytosol. ITP:D-Tagatose 6-phosphate 1-phosphotransferase (EC 2.7.1.11), encoded by QQR05955_1.
- CTP + 6-O-phosphonato-beta-D-fructofuranose => H+ + CDP + 1,6-di-O-phosphonato-beta-D-fructofuranose in the cytosol. CTP:D-fructose-6-phosphate 1-phosphotransferase (EC 2.7.1.11), encoded by QQR05955_1.
- UTP + 6-O-phosphonato-beta-D-fructofuranose => H+ + UDP + 1,6-di-O-phosphonato-beta-D-fructofuranose in the cytosol. UTP:D-fructose-6-phosphate 1-phosphotransferase (EC 2.7.1.11), encoded by QQR05955_1.
- ITP + 6-O-phosphonato-beta-D-fructofuranose => H+ + IDP + 1,6-di-O-phosphonato-beta-D-fructofuranose in the cytosol. ITP:D-fructose-6-phosphate 1-phosphotransferase (EC 2.7.1.11), encoded by QQR05955_1.
- ATP + 6-O-phosphonato-beta-D-fructofuranose => H+ + ADP + 1,6-di-O-phosphonato-beta-D-fructofuranose in the cytosol. ATP:D-fructose-6-phosphate 1-phosphotransferase (EC 2.7.1.11), encoded by QQR05955_1.